Pathway: Sulfur cycle - Chlamydia trachomatis RC-L2(s)/3
KEGG pathway ctrw01320
Organism: Chlamydia trachomatis RC-L2(s)/3 (Prokaryotes > Bacteria > Chlamydiota > Chlamydia)
Projected from a reference pathway through KEGG orthologs, so not all of it need apply to this organism.
Class: Pathway map

[Reactions]
  Sulfite => Hydrogen sulfide. Hydrogen sulfide + 3 NADP+ + 3 H2O <=> Sulfite + 3 NADPH + 3 H+ (R00858, EC 1.8.1.2). Catalysed by sulfite reductase (NADPH) flavoprotein alpha-component: CTRC3_02305.
